Glycolysis/gluconeogenesis in Enterococcus faecium UAA721
Subsystem of AGORA2 Enterococcus faecium UAA721, a genome-scale metabolic model of Enterococcus faecium UAA721, version 2.01. It holds 29 reactions and 38 genes.

reaction | equation | compartment | EC | gene rule | PMID
6PHBG: 6-phospho-beta-glucosidase | H2O + Salicin 6-phosphate → 2-(Hydroxymethyl)phenol + D-Glucose 6-phosphate | cytosol | 3.2.1.86 | SKC_RS07290 or SKC_RS07285 or SKC_RS09420 | -
G6PI: alpha-D-Glucose 6-phosphate ketol-isomerase | D-Glucose 6-phosphate ⇌ beta-D-glucose 6-phosphate | cytosol | 5.3.1.9 | SKC_RS06515 | -
G6PI3: beta-D-Glucose 6-phosphate ketol-isomerase | beta-D-glucose 6-phosphate ⇌ D-Fructose 6-phosphate | cytosol | 5.3.1.9 | SKC_RS06515 | -
PFK: Phosphofructokinase | ATP + D-Fructose 6-phosphate → ADP + D-Fructose 1,6-bisphosphate + H+ | cytosol | 2.7.1.11 | 1157459.3.2241_22.peg | -
FBA: Fructose-Bisphosphate Aldolase | D-Fructose 1,6-bisphosphate ⇌ Dihydroxyacetone phosphate + Glyceraldehyde 3-phosphate | cytosol | 4.1.2.13 | 1157459.3.2439_5.peg or 1157459.3.257_5.peg or 1157459.3.351_5.peg | -
TPI: Triose-Phosphate Isomerase | Dihydroxyacetone phosphate ⇌ Glyceraldehyde 3-phosphate | cytosol | 5.3.1.1 | 1157459.3.1657_45.peg or 1157459.3.258_45.peg | -
GAPD: Glyceraldehyde-3-Phosphate Dehydrogenase | Glyceraldehyde 3-phosphate + NAD+ + phosphate ⇌ 3-Phospho-D-glyceroyl phosphate + H+ + NADH | cytosol | 1.2.1.12, 1.2.1.59 | 1157459.3.1659_11.peg or 1157459.3.965_11.peg | -
PGK: Phosphoglycerate Kinase | 3-Phospho-D-glycerate + ATP ⇌ 3-Phospho-D-glyceroyl phosphate + ADP | cytosol | 2.7.2.3 | 1157459.3.1658_30.peg | -
FBP: Fructose-Bisphosphatase | D-Fructose 1,6-bisphosphate + H2O → D-Fructose 6-phosphate + phosphate | cytosol | 3.1.3.11 | 1157459.3.1687_9.peg | -
PGI: Glucose-6-Phosphate Isomerase | D-Glucose 6-phosphate ⇌ D-Fructose 6-phosphate | cytosol | 5.3.1.9 | 1157459.3.1421_27.peg | -
PGMT2: phosphoglucomutase | beta D-Glucose 1-phosphate ⇌ beta-D-glucose 6-phosphate | cytosol | 5.4.2.2 | SKC_RS12150 or SKC_RS11515 or SKC_RS08280 or SKC_RS05285 | -
PGMT: Phosphoglucomutase | D-Glucose 1-phosphate ⇌ D-Glucose 6-phosphate | cytosol | 5.4.2.2, 5.4.2.5, 5.4.2.8 | SKC_RS07275 | -
6PHBG2: Salicin 6 phosphate glucohydrolase | H2O + Salicin 6-phosphate → 2-(Hydroxymethyl)phenol + beta-D-glucose 6-phosphate | cytosol | 3.2.1.86 | SKC_RS07290 or SKC_RS09420 or SKC_RS07285 | -
AB6PGH: Arbutin 6-phosphate glucohydrolase | Arbutin 6-phosphate + H2O → D-Glucose 6-phosphate + Hydroquinone | cytosol | 3.2.1.86 | SKC_RS07290 or SKC_RS09420 or SKC_RS07285 | -
AB6PGH2: Arbutin 6-phosphate glucohydrolase | Arbutin 6-phosphate + H2O → beta-D-glucose 6-phosphate + Hydroquinone | cytosol | 3.2.1.86 | SKC_RS07290 or SKC_RS07285 or SKC_RS09420 | -
ACS: Acetyl Coenzyme A Synthetase | Acetate + ATP + CoA → Acetyl-CoA + AMP + Diphosphate | cytosol | 6.2.1.1 | - | -
PDHbr: pyruvate dehydrogenase (dihydrolipoamide) reversible | S-Acetyldihydrolipoamide + CoA ⇌ Acetyl-CoA + dihydrolipoamide | cytosol | 2.3.1.12 | SKC_RS15345 | -
PDHc: pyruvate dehydrogenase (dihydrolipoamide dehydrogenase) | dihydrolipoamide + NAD+ → H+ + lipoamide + NADH | cytosol | 1.8.1.4 | SKC_RS15340 or SKC_RS08815 | -
ALCD2x: alcohol dehydrogenase (ethanol) | Ethanol + NAD+ ⇌ Acetaldehyde + H+ + NADH | cytosol | 1.1.1.1, 1.1.1.71 | SKC_RS16800 or SKC_RS04425 | -
BGLA1: 6-phospho-beta-glucosidase | 6-Phospho-beta-D-glucosyl-(1,4)-D-glucose + H2O → D-Glucose 6-phosphate + D-glucose | cytosol | 3.2.1.86 | SKC_RS07285 or SKC_RS09420 or SKC_RS07290 | -
GALM1r: aldose 1-epimerase (glucose), reversible | beta D-glucose ⇌ D-glucose | cytosol | 5.1.3.3 | SKC_RS05435 or SKC_RS05280 or SKC_RS08920 | -
HEX1: Hexokinase (D-Glucose:ATP) | ATP + D-glucose → ADP + D-Glucose 6-phosphate + H+ | cytosol | 2.7.1.1, 2.7.1.2 | SKC_RS13140 | -
ENO: Enolase | D-Glycerate 2-phosphate ⇌ H2O + Phosphoenolpyruvate | cytosol | 4.2.1.11 | 1157459.3.1656_3.peg | -
PYK: Pyruvate Kinase | ADP + H+ + Phosphoenolpyruvate → ATP + Pyruvate | cytosol | 2.7.1.40 | 1157459.3.2240_36.peg | -
LDH_L: L-Lactate Dehydrogenase | L-lactate + NAD+ ⇌ H+ + NADH + Pyruvate | cytosol | 1.1.1.27 | SKC_RS14625 or SKC_RS11675 | -
FRUK: fructose-1-phosphate kinase | ATP + D-Fructose 1-phosphate → ADP + D-Fructose 1,6-bisphosphate + H+ | cytosol | 2.7.1.56 | unknown gene and SKC_RS13580 | -
HEXb: ATPD-glucose 6-phosphotransferase | ATP + beta D-glucose → ADP + beta-D-glucose 6-phosphate + H+ | cytosol | 2.7.1.1 | SKC_RS13140 | -
PFK_2: Phosphofructokinase | ATP + D-Tagatose 6-phosphate → ADP + H+ + D-Tagatose 1,6-biphosphate | cytosol | 2.7.1.11 | (SKC_RS13580 and unknown gene) or SKC_RS10440 | -
PGM: Phosphoglycerate Mutase | D-Glycerate 2-phosphate ⇌ 3-Phospho-D-glycerate | cytosol | 5.4.2.1, 5.4.2.11, 5.4.2.12 | 1157459.3.1778_33.peg or 1157459.3.59_33.peg or 1157459.3.705_33.peg | -

Genes: SKC_RS07290, SKC_RS07285, SKC_RS09420, SKC_RS16800, SKC_RS04425, 1157459.3.1656_3.peg, 1157459.3.2439_5.peg, 1157459.3.257_5.peg, 1157459.3.351_5.peg, 1157459.3.1687_9.peg, SKC_RS13580, SKC_RS06515, SKC_RS05435, SKC_RS05280, SKC_RS08920, 1157459.3.1659_11.peg, 1157459.3.965_11.peg, SKC_RS13140, SKC_RS14625, SKC_RS11675, SKC_RS15345, SKC_RS15340, SKC_RS08815, 1157459.3.2241_22.peg, SKC_RS10440, 1157459.3.1421_27.peg, 1157459.3.1658_30.peg, 1157459.3.1778_33.peg, 1157459.3.59_33.peg, 1157459.3.705_33.peg, SKC_RS07275, SKC_RS12150, SKC_RS11515, SKC_RS08280, SKC_RS05285, 1157459.3.2240_36.peg, 1157459.3.1657_45.peg, 1157459.3.258_45.peg